AGORA2 Helicobacter pylori Hp P 25c: Pentose phosphate pathway
Organism: Helicobacter pylori Hp P 25c
18 reactions and 15 genes.
Reactions are grouped by the subsystem they have in other AGORA2 strains.

1. arabinose isomerase, EC 5.3.1.3
   D-Arabinose ⇌ D-ribulose  (cytoplasm)

2. D-ribulokinase (reversible), EC 2.7.1.16, 2.7.1.47
   ATP + D-ribulose ⇌ ADP + H+ + D-ribulose 5-phosphate(2-)  (cytoplasm)
   Genes: AYS75_RS00945 or WP_000733542.1

3. Ribulose 5-Phosphate 3-Epimerase, EC 5.1.3.1
   D-ribulose 5-phosphate(2-) ⇌ D-xylulose 5-phosphate(2-)  (cytoplasm)
   Genes: WP_000861414.1 or AYS75_RS07970

4. D-xylulose-5-phosphate:thiamin diphosphate glycolaldehydetransferase
   H+ + Thiamine diphosphate + D-xylulose 5-phosphate(2-) ⇌ alpha,beta-Dihydroxyethyl-ThDP + Glyceraldehyde 3-phosphate  (cytoplasm)
   Genes: WP_001901949.1

5. Transaldolase, EC 2.2.1.2
   Glyceraldehyde 3-phosphate + Sedoheptulose 7-phosphate ⇌ D-Erythrose 4-phosphate + D-Fructose 6-phosphate  (cytoplasm)
   Genes: 992111.3.1610_41.peg

6. Sedoheptulose 1,7-bisphosphate D-glyceraldehyde-3-phosphate-lyase, EC 4.1.2.13
   Sedoheptulose 1,7-bisphosphate ⇌ Dihydroxyacetone phosphate + D-Erythrose 4-phosphate  (cytoplasm)
   Genes: AYS75_RS01280

7. Transketolase, EC 2.2.1.1
   D-Erythrose 4-phosphate + D-xylulose 5-phosphate(2-) ⇌ D-Fructose 6-phosphate + Glyceraldehyde 3-phosphate  (cytoplasm)
   Genes: 992111.3.486_42.peg

8. Transketolase, EC 2.2.1.1
   alpha-D-Ribose 5-phosphate + D-xylulose 5-phosphate(2-) ⇌ Glyceraldehyde 3-phosphate + Sedoheptulose 7-phosphate  (cytoplasm)
   Genes: 992111.3.486_42.peg

9. beta-D-Glucose-6-phosphateNADP+ 1-oxoreductase, EC 1.1.1.49
   beta-D-glucose 6-phosphate + NADP+ ⇌ 6-phospho-D-glucono-1,5-lactone + H+ + NADPH  (cytoplasm)
   Genes: 992111.3.705_46.peg

10. Glucose 6-Phosphate Dehydrogenase, EC 1.1.1.363, 1.1.1.49
   D-Glucose 6-phosphate + NADP+ ⇌ 6-phospho-D-glucono-1,5-lactone + H+ + NADPH  (cytoplasm)
   Genes: 992111.3.705_46.peg

11. 6-Phosphogluconolactonase, EC 3.1.1.31
   6-phospho-D-glucono-1,5-lactone + H2O → 6-Phospho-D-gluconate + H+  (cytoplasm)
   Genes: 992111.3.704_31.peg

12. 6-phosphogluconate dehydratase, EC 4.2.1.12
   6-Phospho-D-gluconate → 2-Dehydro-3-deoxy-D-gluconate 6-phosphate + H2O  (cytoplasm)
   Genes: 992111.3.706_2.peg

13. 2-dehydro-3-deoxy-phosphogluconate aldolase, EC 4.1.2.14
   2-Dehydro-3-deoxy-D-gluconate 6-phosphate → Glyceraldehyde 3-phosphate + Pyruvate  (cytoplasm)

14. Glucose dehydrogenase (ubiquinone-8 as acceptor), periplasmatic
   D-glucose [periplasm] + H2O [periplasm] + Ubiquinone-8 [cytoplasm] → D-gluconate [periplasm] + H+ [periplasm] + Ubiquinol-8 [cytoplasm]

15. gluconokinase, EC 2.7.1.12
   ATP + D-gluconate → 6-Phospho-D-gluconate + ADP + H+  (cytoplasm)

16. Phosphopentomutase, EC 5.4.2.-, 5.4.2.2, 5.4.2.7
   alpha-D-Ribose 1-phosphate ⇌ alpha-D-Ribose 5-phosphate  (cytoplasm)
   Genes: AYS75_RS06255 or WP_001172166.1

17. Phosphoribosylpyrophosphate Synthetase, EC 2.7.6.1
   ATP + alpha-D-Ribose 5-phosphate ⇌ AMP + H+ + 5-Phospho-alpha-D-ribose 1-diphosphate  (cytoplasm)
   Genes: WP_001902146.1 or AYS75_RS04540

18. 2-Deoxy-D-Ribose 1-Phosphate 1, 5-Phosphomutase Ec:5.4.2.7
   2-Deoxy-D-ribose 1-phosphate ⇌ 2-deoxy-D-ribose 5-phosphate(2-)  (cytoplasm)
   Genes: WP_001172166.1 or AYS75_RS06255

Genes: 992111.3.706_2.peg, AYS75_RS01280, 992111.3.705_46.peg, 992111.3.704_31.peg, AYS75_RS06255, WP_001172166.1, WP_001902146.1, AYS75_RS04540, AYS75_RS00945, WP_000733542.1, WP_000861414.1, AYS75_RS07970, 992111.3.1610_41.peg, WP_001901949.1, 992111.3.486_42.peg